Exchange/demand reactions in Homo sapiens (part 2 of 6)
Subsystem of ecModel (SysBioChalmers/EnzymeConstrained_humanModels), a genome-scale metabolic model of Homo sapiens. It holds 1427 reactions and 10 genes.

reaction | equation | compartment | EC | gene rule | PMID
Transport of 5Beta-Cholestane-3Alpha, 7Alpha, 12Alpha, 24S, 25-Pentol, ABC Transport | 5beta-cholestane-3alpha,7alpha,12alpha,24s,25-pentol [extracellular] => 5beta-cholestane-3alpha,7alpha,12alpha,24s,25-pentol [boundary] | several | - | - | -
Exchange of Ppi | PPi [extracellular] => PPi [boundary] | several | - | - | -
Exchange of Ammonia | NH4+ [extracellular] => NH4+ [boundary] | several | - | - | -
Sink for 3, 4-Dihydroxyphenylacetaldehyde | 3,4-dihydroxyphenylacetaldehyde [cytosol] => 3,4-dihydroxyphenylacetaldehyde [boundary] | several | - | - | - Closed in the default model.
Demand for  Nitrite | nitrite [cytosol] => nitrite [boundary] | several | - | - | - Closed in the default model.
Demand for  Gd3,  Lysosomal | GD3 [lysosome] => GD3 [boundary] | several | - | - | - Closed in the default model.
Exchange/Demand Reaction (reversible) | GD3 [boundary] => GD3 [extracellular] | several | - | - | -
Exchange/Demand Reaction | GD3 [extracellular] => GD3 [boundary] | several | - | - | -
Demand for  Gd3,  Golgi | GD3 [Golgi apparatus] => GD3 [boundary] | several | - | - | - Closed in the default model.
Demand for  Phosphocreatine,  Cytosolic | creatine-phosphate [cytosol] => creatine-phosphate [boundary] | several | - | - | - Closed in the default model.
Demand for  Sodium,  Peroxisomal | Na+ [peroxisome] => Na+ [boundary] | several | - | - | - Closed in the default model.
Demand for  Sodium,  Cytosolic | Na+ [cytosol] => Na+ [boundary] | several | - | - | - Closed in the default model.
Sink_Ser_Gly_Ala_X_Gly, Endoplasmic Reticulum | L-serine [endoplasmic reticulum] => L-serine [boundary] | several | - | - | - Closed in the default model.
Demand for  HMR biomass renal cancer | biomass [cytosol] => biomass [boundary] | several | - | - | - Closed in the default model.
(reversible) | biomass [boundary] => biomass [extracellular] | several | - | - | -
HMR_10024 | biomass [extracellular] => biomass [boundary] | several | - | - | -
DM_12dhchol(c) | 12-Dehydrocholic acid; 12-Oxodeoxycholic acid; 12oxo-3alpha,7alpha-Dihydroxy-5beta-cholan-24-oic acid [cytosol] => 12-Dehydrocholic acid; 12-Oxodeoxycholic acid; 12oxo-3alpha,7alpha-Dihydroxy-5beta-cholan-24-oic acid [boundary] | several | - | - | - Closed in the default model.
EX_12dhchol(e) (reversible) | 12-Dehydrocholic acid; 12-Oxodeoxycholic acid; 12oxo-3alpha,7alpha-Dihydroxy-5beta-cholan-24-oic acid [boundary] => 12-Dehydrocholic acid; 12-Oxodeoxycholic acid; 12oxo-3alpha,7alpha-Dihydroxy-5beta-cholan-24-oic acid [extracellular] | several | - | - | -
EX_12dhchol(e) | 12-Dehydrocholic acid; 12-Oxodeoxycholic acid; 12oxo-3alpha,7alpha-Dihydroxy-5beta-cholan-24-oic acid [extracellular] => 12-Dehydrocholic acid; 12-Oxodeoxycholic acid; 12oxo-3alpha,7alpha-Dihydroxy-5beta-cholan-24-oic acid [boundary] | several | - | - | -
DM_3dhcdchol(c) | 3-Dehydrochenodeoxychollyc acid; 7oxo-3alpha-hydroxy-5beta-cholan-24-oic acid [cytosol] => 3-Dehydrochenodeoxychollyc acid; 7oxo-3alpha-hydroxy-5beta-cholan-24-oic acid [boundary] | several | - | - | - Closed in the default model.
EX_3dhcdchol(e) (reversible) | 3-Dehydrochenodeoxychollyc acid; 7oxo-3alpha-hydroxy-5beta-cholan-24-oic acid [boundary] => 3-Dehydrochenodeoxychollyc acid; 7oxo-3alpha-hydroxy-5beta-cholan-24-oic acid [extracellular] | several | - | - | -
EX_3dhcdchol(e) | 3-Dehydrochenodeoxychollyc acid; 7oxo-3alpha-hydroxy-5beta-cholan-24-oic acid [extracellular] => 3-Dehydrochenodeoxychollyc acid; 7oxo-3alpha-hydroxy-5beta-cholan-24-oic acid [boundary] | several | - | - | -
DM_3dhchol(c) | 3-Dehydrocholic acid; 3oxo-7alpha,12alpha-Dihydroxy-5beta-cholan-24-oic acid [cytosol] => 3-Dehydrocholic acid; 3oxo-7alpha,12alpha-Dihydroxy-5beta-cholan-24-oic acid [boundary] | several | - | - | - Closed in the default model.
EX_3dhchol(e) (reversible) | 3-Dehydrocholic acid; 3oxo-7alpha,12alpha-Dihydroxy-5beta-cholan-24-oic acid [boundary] => 3-Dehydrocholic acid; 3oxo-7alpha,12alpha-Dihydroxy-5beta-cholan-24-oic acid [extracellular] | several | - | - | -
EX_3dhchol(e) | 3-Dehydrocholic acid; 3oxo-7alpha,12alpha-Dihydroxy-5beta-cholan-24-oic acid [extracellular] => 3-Dehydrocholic acid; 3oxo-7alpha,12alpha-Dihydroxy-5beta-cholan-24-oic acid [boundary] | several | - | - | -
DM_3dhdchol(c) | 3-dehydro-Deoxycholate [cytosol] => 3-dehydro-Deoxycholate [boundary] | several | - | - | - Closed in the default model.
EX_3dhdchol(e) (reversible) | 3-dehydro-Deoxycholate [boundary] => 3-dehydro-Deoxycholate [extracellular] | several | - | - | -
EX_3dhdchol(e) | 3-dehydro-Deoxycholate [extracellular] => 3-dehydro-Deoxycholate [boundary] | several | - | - | -
DM_3dhlchol(c) | 3-dehydro-Lithocholate [cytosol] => 3-dehydro-Lithocholate [boundary] | several | - | - | - Closed in the default model.
EX_3dhlchol(e) (reversible) | 3-dehydro-Lithocholate [boundary] => 3-dehydro-Lithocholate [extracellular] | several | - | - | -
EX_3dhlchol(e) | 3-dehydro-Lithocholate [extracellular] => 3-dehydro-Lithocholate [boundary] | several | - | - | -
DM_7dhcdchol(c) | 7-Dehydrochenodeoxycholic acid; 7oxo-3alpha-hydroxy-5beta-cholan-24-oic acid [cytosol] => 7-Dehydrochenodeoxycholic acid; 7oxo-3alpha-hydroxy-5beta-cholan-24-oic acid [boundary] | several | - | - | - Closed in the default model.
EX_7dhcdchol(e) (reversible) | 7-Dehydrochenodeoxycholic acid; 7oxo-3alpha-hydroxy-5beta-cholan-24-oic acid [boundary] => 7-Dehydrochenodeoxycholic acid; 7oxo-3alpha-hydroxy-5beta-cholan-24-oic acid [extracellular] | several | - | - | -
EX_7dhcdchol(e) | 7-Dehydrochenodeoxycholic acid; 7oxo-3alpha-hydroxy-5beta-cholan-24-oic acid [extracellular] => 7-Dehydrochenodeoxycholic acid; 7oxo-3alpha-hydroxy-5beta-cholan-24-oic acid [boundary] | several | - | - | -
DM_7dhchol(c) | 7-Dehydrocholic acid; 7-Oxodeoxycholic acid; 7oxo-3alpha,12alpha-Dihydroxy-5beta-cholan-24-oic acid [cytosol] => 7-Dehydrocholic acid; 7-Oxodeoxycholic acid; 7oxo-3alpha,12alpha-Dihydroxy-5beta-cholan-24-oic acid [boundary] | several | - | - | - Closed in the default model.
EX_7dhchol(e) (reversible) | 7-Dehydrocholic acid; 7-Oxodeoxycholic acid; 7oxo-3alpha,12alpha-Dihydroxy-5beta-cholan-24-oic acid [boundary] => 7-Dehydrocholic acid; 7-Oxodeoxycholic acid; 7oxo-3alpha,12alpha-Dihydroxy-5beta-cholan-24-oic acid [extracellular] | several | - | - | -
EX_7dhchol(e) | 7-Dehydrocholic acid; 7-Oxodeoxycholic acid; 7oxo-3alpha,12alpha-Dihydroxy-5beta-cholan-24-oic acid [extracellular] => 7-Dehydrocholic acid; 7-Oxodeoxycholic acid; 7oxo-3alpha,12alpha-Dihydroxy-5beta-cholan-24-oic acid [boundary] | several | - | - | -
DM_ca24g(c) | Cholic acid-24glucuronide, CA-24G [cytosol] => Cholic acid-24glucuronide, CA-24G [boundary] | several | - | - | - Closed in the default model.
EX_ca24g(e) (reversible) | Cholic acid-24glucuronide, CA-24G [boundary] => Cholic acid-24glucuronide, CA-24G [extracellular] | several | - | - | -
EX_ca24g(e) | Cholic acid-24glucuronide, CA-24G [extracellular] => Cholic acid-24glucuronide, CA-24G [boundary] | several | - | - | -
DM_ca3s(c) | Cholic acid 3-sulfate [cytosol] => Cholic acid 3-sulfate [boundary] | several | - | - | - Closed in the default model.
EX_ca3s(e) (reversible) | Cholic acid 3-sulfate [boundary] => Cholic acid 3-sulfate [extracellular] | several | - | - | -
EX_ca3s(e) | Cholic acid 3-sulfate [extracellular] => Cholic acid 3-sulfate [boundary] | several | - | - | -
DM_cdca24g(c) | Chenodeoxycholic acid-24glucuronide, CDCA-24G [cytosol] => Chenodeoxycholic acid-24glucuronide, CDCA-24G [boundary] | several | - | - | - Closed in the default model.
EX_cdca24g(e) (reversible) | Chenodeoxycholic acid-24glucuronide, CDCA-24G [boundary] => Chenodeoxycholic acid-24glucuronide, CDCA-24G [extracellular] | several | - | - | -
EX_cdca24g(e) | Chenodeoxycholic acid-24glucuronide, CDCA-24G [extracellular] => Chenodeoxycholic acid-24glucuronide, CDCA-24G [boundary] | several | - | - | -
DM_cdca3g(c) | Chenodeoxycholic acid-3glucuronide, CDCA-3G [cytosol] => Chenodeoxycholic acid-3glucuronide, CDCA-3G [boundary] | several | - | - | - Closed in the default model.
EX_cdca3g(e) (reversible) | Chenodeoxycholic acid-3glucuronide, CDCA-3G [boundary] => Chenodeoxycholic acid-3glucuronide, CDCA-3G [extracellular] | several | - | - | -
EX_cdca3g(e) | Chenodeoxycholic acid-3glucuronide, CDCA-3G [extracellular] => Chenodeoxycholic acid-3glucuronide, CDCA-3G [boundary] | several | - | - | -
DM_coprost(c) | Coprostanol [cytosol] => Coprostanol [boundary] | several | - | - | - Closed in the default model.
EX_coprost(e) (reversible) | Coprostanol [boundary] => Coprostanol [extracellular] | several | - | - | -
EX_coprost(e) | Coprostanol [extracellular] => Coprostanol [boundary] | several | - | - | -
DM_dca24g(c) | Deoxycholic acid-24glucuronide, CDA-24G [cytosol] => Deoxycholic acid-24glucuronide, CDA-24G [boundary] | several | - | - | - Closed in the default model.
EX_dca24g(e) (reversible) | Deoxycholic acid-24glucuronide, CDA-24G [boundary] => Deoxycholic acid-24glucuronide, CDA-24G [extracellular] | several | - | - | -
EX_dca24g(e) | Deoxycholic acid-24glucuronide, CDA-24G [extracellular] => Deoxycholic acid-24glucuronide, CDA-24G [boundary] | several | - | - | -
DM_dca3g(c) | Deoxycholic acid-3glucuronide, CDA-3G [cytosol] => Deoxycholic acid-3glucuronide, CDA-3G [boundary] | several | - | - | - Closed in the default model.
EX_dca3g(e) (reversible) | Deoxycholic acid-3glucuronide, CDA-3G [boundary] => Deoxycholic acid-3glucuronide, CDA-3G [extracellular] | several | - | - | -
EX_dca3g(e) | Deoxycholic acid-3glucuronide, CDA-3G [extracellular] => Deoxycholic acid-3glucuronide, CDA-3G [boundary] | several | - | - | -
DM_dca3s(c) | Deoxycholic acid 3-sulfate [cytosol] => Deoxycholic acid 3-sulfate [boundary] | several | - | - | - Closed in the default model.
EX_dca3s(e) (reversible) | Deoxycholic acid 3-sulfate [boundary] => Deoxycholic acid 3-sulfate [extracellular] | several | - | - | -
EX_dca3s(e) | Deoxycholic acid 3-sulfate [extracellular] => Deoxycholic acid 3-sulfate [boundary] | several | - | - | -
DM_gca3s(c) | Glycocholic acid 3-sulfate [cytosol] => Glycocholic acid 3-sulfate [boundary] | several | - | - | - Closed in the default model.
EX_gca3s(e) (reversible) | Glycocholic acid 3-sulfate [boundary] => Glycocholic acid 3-sulfate [extracellular] | several | - | - | -
EX_gca3s(e) | Glycocholic acid 3-sulfate [extracellular] => Glycocholic acid 3-sulfate [boundary] | several | - | - | -
DM_gcdca3s(c) | Glycochenodeoxycholic acid 3-sulfate [cytosol] => Glycochenodeoxycholic acid 3-sulfate [boundary] | several | - | - | - Closed in the default model.
EX_gcdca3s(e) (reversible) | Glycochenodeoxycholic acid 3-sulfate [boundary] => Glycochenodeoxycholic acid 3-sulfate [extracellular] | several | - | - | -
EX_gcdca3s(e) | Glycochenodeoxycholic acid 3-sulfate [extracellular] => Glycochenodeoxycholic acid 3-sulfate [boundary] | several | - | - | -
DM_gdca3s(c) | Glycodeoxycholic acid 3-sulfate [cytosol] => Glycodeoxycholic acid 3-sulfate [boundary] | several | - | - | - Closed in the default model.
EX_gdca3s(e) (reversible) | Glycodeoxycholic acid 3-sulfate [boundary] => Glycodeoxycholic acid 3-sulfate [extracellular] | several | - | - | -
EX_gdca3s(e) | Glycodeoxycholic acid 3-sulfate [extracellular] => Glycodeoxycholic acid 3-sulfate [boundary] | several | - | - | -
DM_gudca3s(c) | Glycoursodeoxycholic acid 3-sulfate [cytosol] => Glycoursodeoxycholic acid 3-sulfate [boundary] | several | - | - | - Closed in the default model.
EX_gudca3s(e) (reversible) | Glycoursodeoxycholic acid 3-sulfate [boundary] => Glycoursodeoxycholic acid 3-sulfate [extracellular] | several | - | - | -
EX_gudca3s(e) | Glycoursodeoxycholic acid 3-sulfate [extracellular] => Glycoursodeoxycholic acid 3-sulfate [boundary] | several | - | - | -
DM_hca24g(c) | Hyocholic acid-24glucuronide, HCA-24G [cytosol] => Hyocholic acid-24glucuronide, HCA-24G [boundary] | several | - | - | - Closed in the default model.
EX_hca24g(e) (reversible) | Hyocholic acid-24glucuronide, HCA-24G [boundary] => Hyocholic acid-24glucuronide, HCA-24G [extracellular] | several | - | - | -
EX_hca24g(e) | Hyocholic acid-24glucuronide, HCA-24G [extracellular] => Hyocholic acid-24glucuronide, HCA-24G [boundary] | several | - | - | -
DM_hca6g(c) | Hyocholic acid-6glucuronide, HCA-6G [cytosol] => Hyocholic acid-6glucuronide, HCA-6G [boundary] | several | - | - | - Closed in the default model.
EX_hca6g(e) (reversible) | Hyocholic acid-6glucuronide, HCA-6G [boundary] => Hyocholic acid-6glucuronide, HCA-6G [extracellular] | several | - | - | -
EX_hca6g(e) | Hyocholic acid-6glucuronide, HCA-6G [extracellular] => Hyocholic acid-6glucuronide, HCA-6G [boundary] | several | - | - | -
DM_hdca24g(c) | Hyodeoxycholic acid-24glucuronide, HDCA-24G [cytosol] => Hyodeoxycholic acid-24glucuronide, HDCA-24G [boundary] | several | - | - | - Closed in the default model.
EX_hdca24g(e) (reversible) | Hyodeoxycholic acid-24glucuronide, HDCA-24G [boundary] => Hyodeoxycholic acid-24glucuronide, HDCA-24G [extracellular] | several | - | - | -
EX_hdca24g(e) | Hyodeoxycholic acid-24glucuronide, HDCA-24G [extracellular] => Hyodeoxycholic acid-24glucuronide, HDCA-24G [boundary] | several | - | - | -
DM_hdca6g(c) | Hyodeoxycholic acid-6glucuronide, HDCA-6G [cytosol] => Hyodeoxycholic acid-6glucuronide, HDCA-6G [boundary] | several | - | - | - Closed in the default model.
EX_hdca6g(e) (reversible) | Hyodeoxycholic acid-6glucuronide, HDCA-6G [boundary] => Hyodeoxycholic acid-6glucuronide, HDCA-6G [extracellular] | several | - | - | -
EX_hdca6g(e) | Hyodeoxycholic acid-6glucuronide, HDCA-6G [extracellular] => Hyodeoxycholic acid-6glucuronide, HDCA-6G [boundary] | several | - | - | -
DM_hyochol(c) | Hyocholic acid; gamma-Muricholate [cytosol] => Hyocholic acid; gamma-Muricholate [boundary] | several | - | - | - Closed in the default model.
EX_hyochol(e) (reversible) | Hyocholic acid; gamma-Muricholate [boundary] => Hyocholic acid; gamma-Muricholate [extracellular] | several | - | - | -
EX_hyochol(e) | Hyocholic acid; gamma-Muricholate [extracellular] => Hyocholic acid; gamma-Muricholate [boundary] | several | - | - | -
DM_icdchol(c) | Isochenodeoxycholic acid; 3beta,7alpha-Dihydroxy-5beta-cholanic acid [cytosol] => Isochenodeoxycholic acid; 3beta,7alpha-Dihydroxy-5beta-cholanic acid [boundary] | several | - | - | - Closed in the default model.
EX_icdchol(e) (reversible) | Isochenodeoxycholic acid; 3beta,7alpha-Dihydroxy-5beta-cholanic acid [boundary] => Isochenodeoxycholic acid; 3beta,7alpha-Dihydroxy-5beta-cholanic acid [extracellular] | several | - | - | -
EX_icdchol(e) | Isochenodeoxycholic acid; 3beta,7alpha-Dihydroxy-5beta-cholanic acid [extracellular] => Isochenodeoxycholic acid; 3beta,7alpha-Dihydroxy-5beta-cholanic acid [boundary] | several | - | - | -
DM_isochol(c) | Isochenodeoxycholic acid; 3beta,7alpha,12alpha-Trihydroxy-5beta-cholanic acid [cytosol] => Isochenodeoxycholic acid; 3beta,7alpha,12alpha-Trihydroxy-5beta-cholanic acid [boundary] | several | - | - | - Closed in the default model.
EX_isochol(e) (reversible) | Isochenodeoxycholic acid; 3beta,7alpha,12alpha-Trihydroxy-5beta-cholanic acid [boundary] => Isochenodeoxycholic acid; 3beta,7alpha,12alpha-Trihydroxy-5beta-cholanic acid [extracellular] | several | - | - | -
EX_isochol(e) | Isochenodeoxycholic acid; 3beta,7alpha,12alpha-Trihydroxy-5beta-cholanic acid [extracellular] => Isochenodeoxycholic acid; 3beta,7alpha,12alpha-Trihydroxy-5beta-cholanic acid [boundary] | several | - | - | -
DM_lca24g(c) | Lithocholic acid-24glucuronide, CDCA-24G [cytosol] => Lithocholic acid-24glucuronide, CDCA-24G [boundary] | several | - | - | - Closed in the default model.
EX_lca24g(e) (reversible) | Lithocholic acid-24glucuronide, CDCA-24G [boundary] => Lithocholic acid-24glucuronide, CDCA-24G [extracellular] | several | - | - | -
EX_lca24g(e) | Lithocholic acid-24glucuronide, CDCA-24G [extracellular] => Lithocholic acid-24glucuronide, CDCA-24G [boundary] | several | - | - | -
DM_lca3g(c) | Lithocholic acid-3glucuronide, CDCA-3G [cytosol] => Lithocholic acid-3glucuronide, CDCA-3G [boundary] | several | - | - | - Closed in the default model.
EX_lca3g(e) (reversible) | Lithocholic acid-3glucuronide, CDCA-3G [boundary] => Lithocholic acid-3glucuronide, CDCA-3G [extracellular] | several | - | - | -
EX_lca3g(e) | Lithocholic acid-3glucuronide, CDCA-3G [extracellular] => Lithocholic acid-3glucuronide, CDCA-3G [boundary] | several | - | - | -
DM_lca3s(c) | Lithocholic acid 3-sulfate [cytosol] => Lithocholic acid 3-sulfate [boundary] | several | - | - | - Closed in the default model.
EX_lca3s(e) (reversible) | Lithocholic acid 3-sulfate [boundary] => Lithocholic acid 3-sulfate [extracellular] | several | - | - | -
EX_lca3s(e) | Lithocholic acid 3-sulfate [extracellular] => Lithocholic acid 3-sulfate [boundary] | several | - | - | -
DM_tca3s(c) | Taurocholic acid 3-sulfate [cytosol] => Taurocholic acid 3-sulfate [boundary] | several | - | - | - Closed in the default model.
EX_tca3s(e) (reversible) | Taurocholic acid 3-sulfate [boundary] => Taurocholic acid 3-sulfate [extracellular] | several | - | - | -
EX_tca3s(e) | Taurocholic acid 3-sulfate [extracellular] => Taurocholic acid 3-sulfate [boundary] | several | - | - | -
DM_tcdca3s(c) | Taurochenodeoxycholic acid 3-sulfate [cytosol] => Taurochenodeoxycholic acid 3-sulfate [boundary] | several | - | - | - Closed in the default model.
EX_tcdca3s(e) (reversible) | Taurochenodeoxycholic acid 3-sulfate [boundary] => Taurochenodeoxycholic acid 3-sulfate [extracellular] | several | - | - | -
EX_tcdca3s(e) | Taurochenodeoxycholic acid 3-sulfate [extracellular] => Taurochenodeoxycholic acid 3-sulfate [boundary] | several | - | - | -
DM_tdca3s(c) | Taurodeoxycholic acid 3-sulfate [cytosol] => Taurodeoxycholic acid 3-sulfate [boundary] | several | - | - | - Closed in the default model.
EX_tdca3s(e) (reversible) | Taurodeoxycholic acid 3-sulfate [boundary] => Taurodeoxycholic acid 3-sulfate [extracellular] | several | - | - | -
EX_tdca3s(e) | Taurodeoxycholic acid 3-sulfate [extracellular] => Taurodeoxycholic acid 3-sulfate [boundary] | several | - | - | -
DM_thyochol(c) | Taurohyocholic acid; N-(3alpha,6alpha,7alpha-Trihydroxy-5beta-cholan-24-oyl)taurine [cytosol] => Taurohyocholic acid; N-(3alpha,6alpha,7alpha-Trihydroxy-5beta-cholan-24-oyl)taurine [boundary] | several | - | - | - Closed in the default model.
EX_thyochol(e) (reversible) | Taurohyocholic acid; N-(3alpha,6alpha,7alpha-Trihydroxy-5beta-cholan-24-oyl)taurine [boundary] => Taurohyocholic acid; N-(3alpha,6alpha,7alpha-Trihydroxy-5beta-cholan-24-oyl)taurine [extracellular] | several | - | - | -
EX_thyochol(e) | Taurohyocholic acid; N-(3alpha,6alpha,7alpha-Trihydroxy-5beta-cholan-24-oyl)taurine [extracellular] => Taurohyocholic acid; N-(3alpha,6alpha,7alpha-Trihydroxy-5beta-cholan-24-oyl)taurine [boundary] | several | - | - | -
DM_tudca3s(c) | Tauroursodeoxycholic acid 3-sulfate [cytosol] => Tauroursodeoxycholic acid 3-sulfate [boundary] | several | - | - | - Closed in the default model.
EX_tudca3s(e) (reversible) | Tauroursodeoxycholic acid 3-sulfate [boundary] => Tauroursodeoxycholic acid 3-sulfate [extracellular] | several | - | - | -
EX_tudca3s(e) | Tauroursodeoxycholic acid 3-sulfate [extracellular] => Tauroursodeoxycholic acid 3-sulfate [boundary] | several | - | - | -
DM_uchol(c) | Ursocholic acid; 3alpha,7beta,12alpha-Trihydroxy-5beta-cholan-24-oic acid; 3alpha,7beta,12alpha-Trihydroxy-5beta-cholanic acid; 7beta-Hydroxyisocholic acid; 7-Epicholic acid [cytosol] => Ursocholic acid; 3alpha,7beta,12alpha-Trihydroxy-5beta-cholan-24-oic acid; 3alpha,7beta,12alpha-Trihydroxy-5beta-cholanic acid; 7beta-Hydroxyisocholic acid; 7-Epicholic acid [boundary] | several | - | - | - Closed in the default model.
EX_uchol(e) (reversible) | Ursocholic acid; 3alpha,7beta,12alpha-Trihydroxy-5beta-cholan-24-oic acid; 3alpha,7beta,12alpha-Trihydroxy-5beta-cholanic acid; 7beta-Hydroxyisocholic acid; 7-Epicholic acid [boundary] => Ursocholic acid; 3alpha,7beta,12alpha-Trihydroxy-5beta-cholan-24-oic acid; 3alpha,7beta,12alpha-Trihydroxy-5beta-cholanic acid; 7beta-Hydroxyisocholic acid; 7-Epicholic acid [extracellular] | several | - | - | -
EX_uchol(e) | Ursocholic acid; 3alpha,7beta,12alpha-Trihydroxy-5beta-cholan-24-oic acid; 3alpha,7beta,12alpha-Trihydroxy-5beta-cholanic acid; 7beta-Hydroxyisocholic acid; 7-Epicholic acid [extracellular] => Ursocholic acid; 3alpha,7beta,12alpha-Trihydroxy-5beta-cholan-24-oic acid; 3alpha,7beta,12alpha-Trihydroxy-5beta-cholanic acid; 7beta-Hydroxyisocholic acid; 7-Epicholic acid [boundary] | several | - | - | -
DM_udca3s(c) | Ursodeoxycholic acid 3-sulfate [cytosol] => Ursodeoxycholic acid 3-sulfate [boundary] | several | - | - | - Closed in the default model.
EX_udca3s(e) (reversible) | Ursodeoxycholic acid 3-sulfate [boundary] => Ursodeoxycholic acid 3-sulfate [extracellular] | several | - | - | -
EX_udca3s(e) | Ursodeoxycholic acid 3-sulfate [extracellular] => Ursodeoxycholic acid 3-sulfate [boundary] | several | - | - | -
Sink his L[c] | histidine [cytosol] => histidine [boundary] | several | - | - | - Closed in the default model.
(reversible) | histidine [boundary] => histidine [extracellular] | several | - | - | -
HMR_9038 | histidine [extracellular] => histidine [boundary] | several | - | - | -
Sink ile L[c] | isoleucine [cytosol] => isoleucine [boundary] | several | - | - | - Closed in the default model.
(reversible) | isoleucine [boundary] => isoleucine [extracellular] | several | - | - | -
HMR_9039 | isoleucine [extracellular] => isoleucine [boundary] | several | - | - | -
Sink leu L[c] | leucine [cytosol] => leucine [boundary] | several | - | - | - Closed in the default model.
(reversible) | leucine [boundary] => leucine [extracellular] | several | - | - | -
HMR_9040 | leucine [extracellular] => leucine [boundary] | several | - | - | -
Sink lys L[c] | lysine [cytosol] => lysine [boundary] | several | - | - | - Closed in the default model.
(reversible) | lysine [boundary] => lysine [extracellular] | several | - | - | -
HMR_9041 | lysine [extracellular] => lysine [boundary] | several | - | - | -
Sink met L[c] | methionine [cytosol] => methionine [boundary] | several | - | - | - Closed in the default model.
(reversible) | methionine [boundary] => methionine [extracellular] | several | - | - | -
HMR_9042 | methionine [extracellular] => methionine [boundary] | several | - | - | -
Sink phe L[c] | phenylalanine [cytosol] => phenylalanine [boundary] | several | - | - | - Closed in the default model.
(reversible) | phenylalanine [boundary] => phenylalanine [extracellular] | several | - | - | -
HMR_9043 | phenylalanine [extracellular] => phenylalanine [boundary] | several | - | - | -
Sink thr L[c] | threonine [cytosol] => threonine [boundary] | several | - | - | - Closed in the default model.
(reversible) | threonine [boundary] => threonine [extracellular] | several | - | - | -
HMR_9044 | threonine [extracellular] => threonine [boundary] | several | - | - | -
Sink trp L[c] | tryptophan [cytosol] => tryptophan [boundary] | several | - | - | - Closed in the default model.
(reversible) | tryptophan [boundary] => tryptophan [extracellular] | several | - | - | -
HMR_9045 | tryptophan [extracellular] => tryptophan [boundary] | several | - | - | -
Sink val L[c] | valine [cytosol] => valine [boundary] | several | - | - | - Closed in the default model.
(reversible) | valine [boundary] => valine [extracellular] | several | - | - | -
HMR_9046 | valine [extracellular] => valine [boundary] | several | - | - | -
Sink ala L[c] | alanine [cytosol] => alanine [boundary] | several | - | - | - Closed in the default model.
(reversible) | alanine [boundary] => alanine [extracellular] | several | - | - | -
HMR_9061 | alanine [extracellular] => alanine [boundary] | several | - | - | -
Sink arg L[c] | arginine [cytosol] => arginine [boundary] | several | - | - | - Closed in the default model.
(reversible) | arginine [boundary] => arginine [extracellular] | several | - | - | -
HMR_9066 | arginine [extracellular] => arginine [boundary] | several | - | - | -
Sink asn L[c] | asparagine [cytosol] => asparagine [boundary] | several | - | - | - Closed in the default model.
(reversible) | asparagine [boundary] => asparagine [extracellular] | several | - | - | -
HMR_9062 | asparagine [extracellular] => asparagine [boundary] | several | - | - | -
Sink asp L[c] | aspartate [cytosol] => aspartate [boundary] | several | - | - | - Closed in the default model.
(reversible) | aspartate [boundary] => aspartate [extracellular] | several | - | - | -
HMR_9070 | aspartate [extracellular] => aspartate [boundary] | several | - | - | -
Sink cys L[c] | cysteine [cytosol] => cysteine [boundary] | several | - | - | - Closed in the default model.
(reversible) | cysteine [boundary] => cysteine [extracellular] | several | - | - | -
HMR_9065 | cysteine [extracellular] => cysteine [boundary] | several | - | - | -
Sink gln L[c] | glutamine [cytosol] => glutamine [boundary] | several | - | - | - Closed in the default model.
(reversible) | glutamine [boundary] => glutamine [extracellular] | several | - | - | -
HMR_9063 | glutamine [extracellular] => glutamine [boundary] | several | - | - | -
Sink glu L[c] | glutamate [cytosol] => glutamate [boundary] | several | - | - | - Closed in the default model.
(reversible) | glutamate [boundary] => glutamate [extracellular] | several | - | - | -
HMR_9071 | glutamate [extracellular] => glutamate [boundary] | several | - | - | -
Sink pro L[c] | proline [cytosol] => proline [boundary] | several | - | - | - Closed in the default model.
(reversible) | proline [boundary] => proline [extracellular] | several | - | - | -
HMR_9068 | proline [extracellular] => proline [boundary] | several | - | - | -
Sink ser L[c] | serine [cytosol] => serine [boundary] | several | - | - | - Closed in the default model.
(reversible) | serine [boundary] => serine [extracellular] | several | - | - | -
HMR_9069 | serine [extracellular] => serine [boundary] | several | - | - | -
Sink tyr L[c] | tyrosine [cytosol] => tyrosine [boundary] | several | - | - | - Closed in the default model.
(reversible) | tyrosine [boundary] => tyrosine [extracellular] | several | - | - | -
HMR_9064 | tyrosine [extracellular] => tyrosine [boundary] | several | - | - | -
Sink_gly[c] | glycine [cytosol] => glycine [boundary] | several | - | - | - Closed in the default model.
(reversible) | glycine [boundary] => glycine [extracellular] | several | - | - | -
HMR_9067 | glycine [extracellular] => glycine [boundary] | several | - | - | -
DM_CE5026[c] | 5-S-glutathionyl-L-dopa [cytosol] => 5-S-glutathionyl-L-dopa [boundary] | several | - | - | - Closed in the default model.
DM_4glu56dihdind[c] | 4-S-Glutathionyl-5,6-Dihydroxyindoline [cytosol] => 4-S-Glutathionyl-5,6-Dihydroxyindoline [boundary] | several | - | - | - Closed in the default model.
DM_CE5025[c] | 5-S-glutathionyl-dopamine [cytosol] => 5-S-glutathionyl-dopamine [boundary] | several | - | - | - Closed in the default model.
Exchange of 5-S-Glutathionyl-Dopamine  (reversible) | 5-S-glutathionyl-dopamine [boundary] => 5-S-glutathionyl-dopamine [extracellular] | several | - | - | -
Exchange of 5-S-Glutathionyl-Dopamine | 5-S-glutathionyl-dopamine [extracellular] => 5-S-glutathionyl-dopamine [boundary] | several | - | - | -
DM_CE4888[c] | dopaminochrome [cytosol] => dopaminochrome [boundary] | several | - | - | - Closed in the default model.
DM_4abut[c] | 4-aminobutyrate [cytosol] => 4-aminobutyrate [boundary] | several | - | - | - Closed in the default model.
(reversible) | 4-aminobutyrate [boundary] => 4-aminobutyrate [extracellular] | several | - | - | -
HMR_9091 | 4-aminobutyrate [extracellular] => 4-aminobutyrate [boundary] | several | - | - | -
DM_dopa[c] | dopamine [cytosol] => dopamine [boundary] | several | - | - | - Closed in the default model.
(reversible) | dopamine [boundary] => dopamine [extracellular] | several | - | - | -
HMR_9092 | dopamine [extracellular] => dopamine [boundary] | several | - | - | -
DM_srtn[c] | serotonin [cytosol] => serotonin [boundary] | several | - | - | - Closed in the default model.
(reversible) | serotonin [boundary] => serotonin [extracellular] | several | - | - | -
HMR_9412 | serotonin [extracellular] => serotonin [boundary] | several | - | - | -
DM_adrnl[c] | adrenaline [cytosol] => adrenaline [boundary] | several | - | - | - Closed in the default model.
(reversible) | adrenaline [boundary] => adrenaline [extracellular] | several | - | - | -
HMR_9095 | adrenaline [extracellular] => adrenaline [boundary] | several | - | - | -
DM_ach[c] | acetylcholine [cytosol] => acetylcholine [boundary] | several | - | - | - Closed in the default model.
(reversible) | acetylcholine [boundary] => acetylcholine [extracellular] | several | - | - | -
HMR_9247 | acetylcholine [extracellular] => acetylcholine [boundary] | several | - | - | -
DM_hista[c] | histamine [cytosol] => histamine [boundary] | several | - | - | - Closed in the default model.
Exchange of Histamine  (reversible) | histamine [boundary] => histamine [extracellular] | several | - | - | -
Exchange of Histamine | histamine [extracellular] => histamine [boundary] | several | - | - | -
DM_kynate[c] | 4-hydroxy-2-quinolinecarboxylic acid [cytosol] => 4-hydroxy-2-quinolinecarboxylic acid [boundary] | several | - | - | - Closed in the default model.
DM_nrpphr[c] | noradrenaline [cytosol] => noradrenaline [boundary] | several | - | - | - Closed in the default model.
(reversible) | noradrenaline [boundary] => noradrenaline [extracellular] | several | - | - | -
HMR_9093 | noradrenaline [extracellular] => noradrenaline [boundary] | several | - | - | -
DM_tym[c] | tyramine [cytosol] => tyramine [boundary] | several | - | - | - Closed in the default model.
Exchange of Tyramine (reversible) | tyramine [boundary] => tyramine [extracellular] | several | - | - | -
Exchange of Tyramine | tyramine [extracellular] => tyramine [boundary] | several | - | - | -
DM_Lkynr[c] | kynurenine [cytosol] => kynurenine [boundary] | several | - | - | - Closed in the default model.
Exchange of L-Kynurenine (reversible) | kynurenine [boundary] => kynurenine [extracellular] | several | - | - | -
Exchange of L-Kynurenine | kynurenine [extracellular] => kynurenine [boundary] | several | - | - | -
DM_cbl2[m] | cob(II)alamin [mitochondria] => cob(II)alamin [boundary] | several | - | - | - Closed in the default model.
DM_cbl1[m] | cob(I)alamin [mitochondria] => cob(I)alamin [boundary] | several | - | - | - Closed in the default model.
DM_btn[m] | biotin [mitochondria] => biotin [boundary] | several | - | - | - Closed in the default model.
DM_btn[n] | biotin [nucleus] => biotin [boundary] | several | - | - | - Closed in the default model.
(reversible) | H2O [boundary] => H2O [extracellular] | several | - | - | -
(reversible) | O2 [boundary] => O2 [extracellular] | several | - | - | -
(reversible) | CO2 [boundary] => CO2 [extracellular] | several | - | - | -
(reversible) | Pi [boundary] => Pi [extracellular] | several | - | - | -
(reversible) | NH3 [boundary] => NH3 [extracellular] | several | - | - | -
(reversible) | Na+ [boundary] => Na+ [extracellular] | several | - | - | -
(reversible) | H+ [boundary] => H+ [extracellular] | several | - | - | -
(reversible) | K+ [boundary] => K+ [extracellular] | several | - | - | -
(reversible) | ADP [boundary] => ADP [extracellular] | several | - | - | -
(reversible) | AMP [boundary] => AMP [extracellular] | several | - | - | -
(reversible) | CMP [boundary] => CMP [extracellular] | several | - | - | -
(reversible) | GDP [boundary] => GDP [extracellular] | several | - | - | -
(reversible) | GTP [boundary] => GTP [extracellular] | several | - | - | -
(reversible) | H2O2 [boundary] => H2O2 [extracellular] | several | - | - | -
(reversible) | NAD+ [boundary] => NAD+ [extracellular] | several | - | - | -